A KEGG organism pathway
Organism: Vibrio ostreae (Prokaryotes > Bacteria > other Gammaproteobacteria > Vibrio)
Projected from a reference pathway through KEGG orthologs, so not all of it need apply to this organism.
Only part of this genome's gene assignments is listed here.

Reaction sequence 1 (genes listed for only part of it):
1) Pyruvate => (S)-2-Acetolactate. (S)-2-Acetolactate + CO2 <=> 2 Pyruvate (R00226, EC 2.2.1.6). Catalysed by acetolactate synthase I/II/III large subunit: KNV97_18555, KNV97_20885; acetolactate synthase I/III small subunit: ilvN (KNV97_20890); acetolactate synthase II small subunit: ilvM (KNV97_18560).
2) (S)-2-Acetolactate <=> 3-Hydroxy-3-methyl-2-oxobutanoic acid (R05071, EC 1.1.1.86). Catalysed by ketol-acid reductoisomerase: ilvC (KNV97_18385).
3) 3-Hydroxy-3-methyl-2-oxobutanoic acid => (R)-2,3-Dihydroxy-3-methylbutanoate. (R)-2,3-Dihydroxy-3-methylbutanoate + NADP+ <=> 3-Hydroxy-3-methyl-2-oxobutanoic acid + NADPH + H+ (R04440, EC 1.1.1.86). Catalysed by ketol-acid reductoisomerase: ilvC.
  Alternative to steps 2-3: (S)-2-Acetolactate => (R)-2,3-Dihydroxy-3-methylbutanoate. (R)-2,3-Dihydroxy-3-methylbutanoate + NADP+ <=> (S)-2-Acetolactate + NADPH + H+ (R04439, EC 1.1.1.86). Catalysed by ketol-acid reductoisomerase: ilvC.
4) (R)-2,3-Dihydroxy-3-methylbutanoate => 3-Methyl-2-oxobutanoic acid. (R)-2,3-Dihydroxy-3-methylbutanoate <=> 3-Methyl-2-oxobutanoic acid + H2O (R04441, EC 4.2.1.9). Catalysed by dihydroxy-acid dehydratase: ilvD (KNV97_18565).
5) 3-Methyl-2-oxobutanoic acid <=> L-Valine. Reaction R01214.
6) New starting compound: 2-Oxobutanoate => (S)-2-Aceto-2-hydroxybutanoate. Pyruvate + 2-Oxobutanoate <=> (S)-2-Aceto-2-hydroxybutanoate + CO2 (R08648, EC 2.2.1.6). Catalysed by acetolactate synthase I/II/III large subunit: KNV97_18555, KNV97_20885; acetolactate synthase I/III small subunit: ilvN; acetolactate synthase II small subunit: ilvM.
7) (S)-2-Aceto-2-hydroxybutanoate <=> (R)-3-Hydroxy-3-methyl-2-oxopentanoate (R05069, EC 1.1.1.86). Catalysed by ketol-acid reductoisomerase: ilvC.
8) (R)-3-Hydroxy-3-methyl-2-oxopentanoate => (R)-2,3-Dihydroxy-3-methylpentanoate. (R)-2,3-Dihydroxy-3-methylpentanoate + NADP+ <=> (R)-3-Hydroxy-3-methyl-2-oxopentanoate + NADPH + H+ (R05068, EC 1.1.1.86). Catalysed by ketol-acid reductoisomerase: ilvC.
9) (R)-2,3-Dihydroxy-3-methylpentanoate => (S)-3-Methyl-2-oxopentanoic acid. (R)-2,3-Dihydroxy-3-methylpentanoate <=> (S)-3-Methyl-2-oxopentanoic acid + H2O (R05070, EC 4.2.1.9). Catalysed by dihydroxy-acid dehydratase: ilvD.
10) (S)-3-Methyl-2-oxopentanoic acid <=> L-Isoleucine. Reaction R02199.

Reaction sequence 2:
1) L-Glutamate => N-Acetyl-L-glutamate. Acetyl-CoA + L-Glutamate <=> CoA + N-Acetyl-L-glutamate (R00259, EC 2.3.1.1). Catalysed by argininosuccinate lyase / amino-acid N-acetyltransferase: argH (KNV97_20105); amino-acid N-acetyltransferase: argA (KNV97_15290).
2) N-Acetyl-L-glutamate => N-Acetyl-L-glutamate 5-phosphate. ATP + N-Acetyl-L-glutamate <=> ADP + N-Acetyl-L-glutamate 5-phosphate (R02649, EC 2.7.2.8). Catalysed by acetylglutamate kinase: argB (KNV97_20095).
3) N-Acetyl-L-glutamate 5-phosphate => N-Acetyl-L-glutamate 5-semialdehyde. N-Acetyl-L-glutamate 5-semialdehyde + Orthophosphate + NADP+ <=> N-Acetyl-L-glutamate 5-phosphate + NADPH + H+ (R03443, EC 1.2.1.38). Catalysed by N-acetyl-gamma-glutamyl-phosphate reductase: argC (KNV97_20090).
4) N-Acetyl-L-glutamate 5-semialdehyde => N-Acetylornithine. N-Acetylornithine + 2-Oxoglutarate <=> N-Acetyl-L-glutamate 5-semialdehyde + L-Glutamate (R02283, EC 2.6.1.11). Catalysed by acetylornithine/N-succinyldiaminopimelate aminotransferase: KNV97_20195.
5) N-Acetylornithine => L-Ornithine. N-Acetylornithine + H2O <=> Acetate + L-Ornithine (R00669, EC 3.5.1.16). Catalysed by acetylornithine deacetylase: argE (KNV97_20085).

Reaction sequence 3 (genes listed for only part of it):
1) Oxaloacetate + Acetyl-CoA => Citrate. Citrate + CoA <=> Acetyl-CoA + H2O + Oxaloacetate (R00351, EC 2.3.3.5). Catalysed by 2-methylcitrate synthase: prpC (KNV97_10545).
2) Citrate => Isocitrate. Citrate <=> cis-Aconitate + H2O (R01325, EC 4.2.1.3). Catalysed by aconitate hydratase 2 / 2-methylisocitrate dehydratase: acnB (KNV97_21295); aconitate hydratase A / 2-methylisocitrate dehydratase: acnA (KNV97_16355). Then: Isocitrate <=> cis-Aconitate + H2O (R01900, EC 4.2.1.3). Catalysed by aconitate hydratase 2 / 2-methylisocitrate dehydratase: acnB; aconitate hydratase A / 2-methylisocitrate dehydratase: acnA. Alternatively: Citrate <=> Isocitrate (R01324, EC 4.2.1.3). Catalysed by aconitate hydratase 2 / 2-methylisocitrate dehydratase: acnB; aconitate hydratase A / 2-methylisocitrate dehydratase: acnA.
3) Isocitrate => 2-Oxoglutarate. Reaction R01899 then R00268 or R00267 or R00709.

Reaction sequence 4:
1) 3-Methyl-2-oxobutanoic acid + Acetyl-CoA => alpha-Isopropylmalate. alpha-Isopropylmalate + CoA <=> Acetyl-CoA + 3-Methyl-2-oxobutanoic acid + H2O (R01213, EC 2.3.3.13). Catalysed by 2-isopropylmalate synthase: KNV97_08750, leuA (KNV97_20860).
2) alpha-Isopropylmalate => (2R,3S)-3-Isopropylmalate. alpha-Isopropylmalate <=> 2-Isopropylmaleate + H2O (R03968, EC 4.2.1.33). Catalysed by 3-isopropylmalate/(R)-2-methylmalate dehydratase large subunit: leuC (KNV97_20850); 3-isopropylmalate/(R)-2-methylmalate dehydratase small subunit: leuD (KNV97_20845). Then: (2R,3S)-3-Isopropylmalate <=> 2-Isopropylmaleate + H2O (R04001, EC 4.2.1.33). Catalysed by 3-isopropylmalate/(R)-2-methylmalate dehydratase large subunit: leuC; 3-isopropylmalate/(R)-2-methylmalate dehydratase small subunit: leuD.
3) (2R,3S)-3-Isopropylmalate => 4-Methyl-2-oxopentanoate. (2R,3S)-3-Isopropylmalate + NAD+ <=> (2S)-2-Isopropyl-3-oxosuccinate + NADH + H+ (R04426, EC 1.1.1.85). Catalysed by 3-isopropylmalate dehydrogenase: leuB (KNV97_20855). Then: 4-Methyl-2-oxopentanoate + CO2 <=> (2S)-2-Isopropyl-3-oxosuccinate (R01652). Non-enzymatic.

Reaction sequence 5 (genes listed for only part of it):
1) Pyruvate => (R)-2-Methylmalate. Reaction R07399.
2) (R)-2-Methylmalate => 2-Methylmaleate. (R)-2-Methylmalate <=> 2-Methylmaleate + H2O (R03896, EC 4.2.1.35). Catalysed by 3-isopropylmalate/(R)-2-methylmalate dehydratase large subunit: leuC; 3-isopropylmalate/(R)-2-methylmalate dehydratase small subunit: leuD.
3) 2-Methylmaleate => D-erythro-3-Methylmalate. 2-Methylmaleate + H2O <=> D-erythro-3-Methylmalate (R03898, EC 4.2.1.35). Catalysed by 3-isopropylmalate/(R)-2-methylmalate dehydratase large subunit: leuC; 3-isopropylmalate/(R)-2-methylmalate dehydratase small subunit: leuD.
4) D-erythro-3-Methylmalate => 2-Oxobutanoate. 2-Oxobutanoate + CO2 + NADH + H+ <=> D-erythro-3-Methylmalate + NAD+ (R00994, EC 1.1.1.85). Catalysed by 3-isopropylmalate dehydrogenase: leuB.

Further reactions:
  2-Oxoglutarate => Succinyl-CoA. 2-Oxoglutarate + CoA + NAD+ <=> Succinyl-CoA + CO2 + NADH + H+ (R08549, EC 1.2.1.105). Catalysed by 2-oxoglutarate dehydrogenase E1 component: sucA (KNV97_07555); dihydrolipoyl dehydrogenase: lpdA (KNV97_21215); 2-oxoglutarate dehydrogenase E2 component (dihydrolipoamide succinyltransferase): odhB (KNV97_07560).
  2-Oxoadipate => Glutaryl-CoA. 2-Oxoadipate + CoA + NAD+ <=> Glutaryl-CoA + CO2 + NADH + H+ (R01933, EC 1.2.1.-). Catalysed by dihydrolipoyl dehydrogenase: lpdA; 2-oxoglutarate dehydrogenase E2 component (dihydrolipoamide succinyltransferase): odhB.
  Pyruvate => Acetyl-CoA. Pyruvate + CoA + NAD+ <=> Acetyl-CoA + CO2 + NADH + H+ (R00209, EC 1.2.1.104). Catalysed by pyruvate dehydrogenase E1 component: aceE (KNV97_21205); dihydrolipoyl dehydrogenase: lpdA; pyruvate dehydrogenase E2 component (dihydrolipoyllysine-residue acetyltransferase): aceF (KNV97_21210).
  3-Methyl-2-oxobutanoic acid => 2-Methylpropanoyl-CoA. 3-Methyl-2-oxobutanoic acid + CoA + NAD+ <=> 2-Methylpropanoyl-CoA + CO2 + NADH + H+ (R01210, EC 1.2.1.25). Catalysed by 2-oxoisovalerate dehydrogenase E1 component subunit alpha: pdhA (KNV97_00710); dihydrolipoyl dehydrogenase: lpdA; 2-oxoisovalerate dehydrogenase E2 component (dihydrolipoyl transacylase): KNV97_00700.
  (S)-3-Methyl-2-oxopentanoic acid => (S)-2-Methylbutanoyl-CoA. (S)-3-Methyl-2-oxopentanoic acid + CoA + NAD+ <=> (S)-2-Methylbutanoyl-CoA + CO2 + NADH + H+ (R03171, EC 1.2.1.25). Catalysed by 2-oxoisovalerate dehydrogenase E1 component subunit alpha: pdhA; dihydrolipoyl dehydrogenase: lpdA; 2-oxoisovalerate dehydrogenase E2 component (dihydrolipoyl transacylase): KNV97_00700.
  alpha-Isopropylmalate => (2R,3S)-3-Isopropylmalate. (2R,3S)-3-Isopropylmalate <=> alpha-Isopropylmalate (R10170, EC 4.2.1.33). Catalysed by 3-isopropylmalate/(R)-2-methylmalate dehydratase large subunit: leuC; 3-isopropylmalate/(R)-2-methylmalate dehydratase small subunit: leuD.
  (2R,3S)-3-Isopropylmalate => 4-Methyl-2-oxopentanoate. (2R,3S)-3-Isopropylmalate + NAD+ <=> 4-Methyl-2-oxopentanoate + CO2 + NADH + H+ (R10052, EC 1.1.1.85). Catalysed by 3-isopropylmalate dehydrogenase: leuB.
  4-Methyl-2-oxopentanoate => 3-Methylbutanoyl-CoA. 4-Methyl-2-oxopentanoate + CoA + NAD+ <=> 3-Methylbutanoyl-CoA + CO2 + NADH + H+ (R01651, EC 1.2.1.25). Catalysed by 2-oxoisovalerate dehydrogenase E1 component subunit alpha: pdhA; dihydrolipoyl dehydrogenase: lpdA; 2-oxoisovalerate dehydrogenase E2 component (dihydrolipoyl transacylase): KNV97_00700.
  L-Alanine <=> Pyruvate. L-Alanine + Glyoxylate <=> Pyruvate + Glycine (R00369, EC 2.6.1.44). Catalysed by alanine-glyoxylate transaminase / serine-glyoxylate transaminase / serine-pyruvate transaminase: KNV97_17060.
  2-(2'-Methylthio)ethylmalic acid <=> 3-(2'-Methylthio)ethylmalic acid (R08620, EC 4.2.1.170). Catalysed by 3-isopropylmalate/(R)-2-methylmalate dehydratase large subunit: leuC.
  2-(3'-Methylthio)propylmalic acid <=> 3-(3'-Methylthio)propylmalic acid (R08624, EC 4.2.1.170). Catalysed by 3-isopropylmalate/(R)-2-methylmalate dehydratase large subunit: leuC.
  2-(4'-Methylthio)butylmalic acid <=> 3-(4'-Methylthio)butylmalic acid (R08628, EC 4.2.1.170). Catalysed by 3-isopropylmalate/(R)-2-methylmalate dehydratase large subunit: leuC.
  2-(5'-Methylthio)pentylmalic acid <=> 3-(5'-Methylthio)pentylmalic acid (R08634, EC 4.2.1.170). Catalysed by 3-isopropylmalate/(R)-2-methylmalate dehydratase large subunit: leuC.
  2-(6'-Methylthio)hexylmalic acid <=> 3-(6'-Methylthio)hexylmalic acid (R08641, EC 4.2.1.170). Catalysed by 3-isopropylmalate/(R)-2-methylmalate dehydratase large subunit: leuC.
  2-(7'-Methylthio)heptylmalic acid <=> 3-(7'-Methylthio)heptylmalic acid (R08645, EC 4.2.1.170). Catalysed by 3-isopropylmalate/(R)-2-methylmalate dehydratase large subunit: leuC.

This pathway is 2-Oxocarboxylic acid metabolism - Vibrio ostreae.
KEGG pathway vos01210
Class: Pathway map

Modules complete in this genome:
  Valine/isoleucine biosynthesis, pyruvate => valine / 2-oxobutanoate => isoleucine (M00019)
  Ornithine biosynthesis, glutamate => ornithine (M00028)
  Ectoine biosynthesis, aspartate => ectoine (M00033)
  Citrate cycle, first carbon oxidation, oxaloacetate => 2-oxoglutarate (M00010)
  Citrate cycle, second carbon oxidation, 2-oxoglutarate => oxaloacetate (M00011)
  Leucine biosynthesis, 2-oxoisovalerate => 2-oxoisocaproate (M00432)
  Pyruvate oxidation, pyruvate => acetyl-CoA (M00307)
